Phycisphaera-mikurensis (paromita98/RECONSTRUCTION-OF-GENOME-SCALE-METABOLIC-MODEL): phytol degradation
Organism: Phycisphaera mikurensis
80 reactions and 3 genes.

- H2O + NADP + 2,5-Dioxopentanoate ⇌ 2 H+ + 2-Oxoglutarate + NADPH in the cytosol. 2,5-dioxopentanoate:NADP+ 5-oxidoreductase (EC 1.2.1.26), encoded by NC_017080_1_1053940_1055418 or NC_017080_1_3040676_3042100.
- NAD + Ethanol ⇌ H+ + NADH + Acetaldehyde in the cytosol. Ethanol:NAD+ oxidoreductase (EC 1.1.1.1), no gene assigned.
- H2O + NAD + Acetaldehyde → 2 H+ + NADH + Acetate in the cytosol. Acetaldehyde:NAD+ oxidoreductase (EC 1.2.1.3, 1.1.1.70), encoded by NC_017080_1_3040676_3042100.
- 2 H+ + NADH + beta-Alanine ⇌ H2O + NAD + 3-Aminopropanal in the cytosol. 3-aminopropanal:NAD+ oxidoreductase (EC 1.2.1.3, 1.1.1.70), encoded by NC_017080_1_3040676_3042100.
- NAD + Glycerol ⇌ H+ + NADH + D-Glyceraldehyde in the cytosol. Glycerol:NAD+ oxidoreductase (EC 1.1.1.1), no gene assigned.
- H2O + NAD + D-Glyceraldehyde → 2 H+ + NADH + Glycerate in the cytosol. D-Glyceraldehyde:NAD+ oxidoreductase (EC 1.2.1.3, 1.1.1.70), encoded by NC_017080_1_3040676_3042100.
- ATP + CoA + Butyrate → H+ + AMP + PPi + Butyryl-CoA in the cytosol. Butanoate:CoA ligase (AMP-forming) (EC 6.2.1.3), no gene assigned.
- H+ + NADPH + (2E)-Hexadecenoyl-CoA → NADP + Palmitoyl-CoA in the cytosol. hexadecanoyl-CoA:NADP+ trans-2-oxidoreductase (EC 1.3.1.38), no gene assigned.
- ATP + CoA + Palmitate → H+ + AMP + PPi + Palmitoyl-CoA in the cytosol. Palmitate:CoA ligase (AMP-forming) (EC 6.2.1.3), no gene assigned.
- H2O + NADP + 4-Aminobutanal → 2 H+ + NADPH + GABA in the cytosol. 4-Aminobutyraldehyde:NAD+ oxidoreductase (EC 1.2.1.3, 1.1.1.70), encoded by NC_017080_1_3040676_3042100.
- NAD + Retinol ⇌ H+ + NADH + Retinal in the cytosol. Retinol:NAD+ oxidoreductase (EC 1.1.1.1), no gene assigned.
- H+ + NADH + Propanal ⇌ NAD + Optal in the cytosol. Propane-1,3-diol:NAD+ 1-oxidoreductase (EC 1.1.1.1), no gene assigned.
- H2O + NAD + 4-Aminobutanal → 2 H+ + NADH + GABA in the cytosol. 4-aminobutanal:NAD+ 1-oxidoreductase (EC 1.2.1.3, 1.1.1.70), encoded by NC_017080_1_3040676_3042100.
- NAD + 2-phenylethanol ⇌ H+ + NADH + alpha-Tolualdehyde in the cytosol. Phenylethylalcohol:NAD+ oxidoreductase (EC 1.1.1.1), no gene assigned.
- H2O + NAD + Indoleacetaldehyde ⇌ 2 H+ + NADH + Indoleacetate in the cytosol. Indole-3-acetaldehyde:NAD+ oxidoreductase (EC 1.2.1.3, 1.1.1.70), encoded by NC_017080_1_3040676_3042100.
- H2O + NAD + 2-Propyn-1-al ⇌ 2 H+ + NADH + Propynoate in the cytosol. 2-Propyn-1-al:NAD+ oxidoreductase (EC 1.2.1.3, 1.1.1.70), encoded by NC_017080_1_3040676_3042100.
- 2 H2O + NAD + Glucurone → 3 H+ + NADH + D-Glucarate in the cytosol. D-Glucuronolactone:NAD+ oxidoreductase (EC 1.2.1.3, 1.1.1.70), encoded by NC_017080_1_3040676_3042100.
- H2O + NAD + 4-Trimethylammoniobutanal ⇌ 2 H+ + NADH + gamma-butyrobetaine in the cytosol. 4-Trimethylammoniobutanal:NAD+ 1-oxidoreductase (EC 1.2.1.47), encoded by NC_017080_1_3040676_3042103.
- H2O + NAD + Protocatechuatealdehyde ⇌ 2 H+ + NADH + Homoprotocatechuate in the cytosol. 3,4-Dihydroxyphenylacetaldehyde:NAD+ oxidoreductase (EC 1.2.1.3, 1.1.1.70), encoded by NC_017080_1_3040676_3042100.
- H+ + NADPH + (2E)-Octenoyl-CoA → NADP + Octanoyl-CoA in the cytosol. trans-Oct-2-enoyl-CoA reductase (EC 1.3.1.38), no gene assigned.
- H+ + NADPH + (2E)-Dodecenoyl-CoA → NADP + Lauroyl-CoA in the cytosol. trans-Dodec-2-enoyl-CoA reductase (EC 1.3.1.38), no gene assigned.
- H2O + NAD + 3-Oxo-2-methylpropanoate ⇌ 2 H+ + NADH + Methylmalonate in the cytosol. (S)-Methylmalonate semialdehyde:NAD+ oxidoreductase (EC 1.2.1.3, 1.1.1.70), encoded by NC_017080_1_3040676_3042100.
- H+ + NADPH + (2E)-Tetradecenoyl-CoA → NADP + Myristoyl-CoA in the cytosol. trans-Tetradec-2-enoyl-CoA reductase (EC 1.3.1.38), no gene assigned.
- H2O + NAD + Imidazole acetaldehyde ⇌ 2 H+ + NADH + 4-Imidazoleacetate in the cytosol. Imidazole acetaldehyde:NAD+ oxidoreductase (EC 1.2.1.3, 1.1.1.70), encoded by NC_017080_1_3040676_3042100.
- NAD + Tyrosol ⇌ H+ + NADH + 4-Hydroxyphenylacetaldehyde in the cytosol. 4-Hydroxyphenylethanol:NAD+ oxidoreductase (EC 1.1.1.1), no gene assigned.
- H+ + NADPH + (2E)-Decenoyl-CoA → NADP + Decanoyl-CoA in the cytosol. trans-Dec-2-enoyl-CoA reductase (EC 1.3.1.38), no gene assigned.
- NAD + 5beta-Cholestane-3alpha,7alpha,26-triol ⇌ H+ + NADH + 3alpha,7alpha-Dihydroxy-5beta-cholestan-26-al in the cytosol. rxn03282 (EC 1.1.1.1), no gene assigned.
- H2O + NAD + 3alpha,7alpha-Dihydroxy-5beta-cholestan-26-al ⇌ 2 H+ + NADH + 3alpha,7alpha-Dihydroxy-5beta-cholestanate in the cytosol. 3alpha,7alpha-Dihydroxy-5beta-cholestan-26-al:NAD+ oxidoreductase (EC 1.2.1.3, 1.1.1.70), encoded by NC_017080_1_3040676_3042100.
- NAD + 3,4-Dihydroxyphenylethyleneglycol ⇌ H+ + NADH + 3,4-Dihydroxymandelaldehyde in the cytosol. 3,4-Dihydroxyphenylethyleneglycol:NAD+ oxidoreductase (EC 1.1.1.1), no gene assigned.
- H2O + NAD + 3,4-Dihydroxymandelaldehyde ⇌ 2 H+ + NADH + Dihydroxymandelic acid in the cytosol. 3,4-Dihydroxymandelaldehyde:NAD+ oxidoreductase (EC 1.2.1.3, 1.1.1.70), encoded by NC_017080_1_3040676_3042100.
- H2O + NAD + 3-Methoxy-4-hydroxyphenylglycolaldehyde ⇌ 2 H+ + NADH + Vanillylmandelic acid in the cytosol. 3-Methoxy-4-hydroxyphenylglycolaldehyde:NAD+ oxidoreductase (EC 1.2.1.3, 1.1.1.70), encoded by NC_017080_1_3040676_3042100.
- H2O + NAD + 5-Hydroxyindoleacetaldehyde ⇌ 2 H+ + NADH + 5-Hydroxyindoleacetate in the cytosol. 5-Hydroxyindoleacetaldehyde:NAD+ oxidoreductase (EC 1.2.1.3, 1.1.1.70), encoded by NC_017080_1_3040676_3042100.
- H2O + NAD + N4-Acetylaminobutanal ⇌ 2 H+ + NADH + 4-Acetamidobutanoate in the cytosol. N4-Acetylaminobutanal:NAD+ oxidoreductase (EC 1.2.1.3, 1.1.1.70), encoded by NC_017080_1_3040676_3042100.
- H2O + NAD + 2-Chloroethanal ⇌ 2 H+ + NADH + Chloroacetic acid in the cytosol. Chloroacetaldehyde:NAD+ oxidoreductase (EC 1.2.1.3, 1.1.1.70), encoded by NC_017080_1_3040676_3042100.
- NAD + Isoamyl alcohol ⇌ H+ + NADH + 3-Methylbutanal in the cytosol. 3-Methylbutanol:NAD(P) oxidoreductase (EC 1.1.1.1), no gene assigned.
- H2O + NAD + Perillaldehyde ⇌ 2 H+ + NADH + Perillic acid in the cytosol. Aldehyde:NAD+ oxidoreductase (EC 1.2.1.3, 1.1.1.70), encoded by NC_017080_1_3040676_3042100.
- NAD + 1-Naphthalenemethanol ⇌ H+ + NADH + 1-Naphthaldehyde in the cytosol. 1-hydroxymethylnaphthalene:NAD+ oxidoreductase (EC 1.1.1.1), no gene assigned.
- NAD + (2-Naphthyl)methanol ⇌ H+ + NADH + 2-Naphthaldehyde in the cytosol. (2-naphthyl)methanol:NAD+ oxidoreductase (EC 1.1.1.1), no gene assigned.
- H+ + NADPH + (2E)-Hexenoyl-CoA → NADP + Hexanoyl-CoA in the cytosol. trans-Hex-2-enoyl-CoA reductase (EC 1.3.1.38), no gene assigned.
- H+ + NADH + Chloral hydrate → H2O + NAD + Trichloroethanol in the cytosol. Trichloroethanol:NAD+ oxidoreductase (EC 1.1.1.1), no gene assigned.
- ATP + CoA + fa1 → AMP + PPi + fa1coa in the cytosol. FACOAL140(ISO) (EC 6.2.1.3), no gene assigned.
- ATP + CoA + fa4 → AMP + PPi + fa4coa in the cytosol. FACOAL150(anteiso) (EC 6.2.1.3), no gene assigned.
- ATP + CoA + fa3 → AMP + PPi + fa3coa in the cytosol. FACOAL150(ISO) (EC 6.2.1.3), no gene assigned.
- ATP + CoA + fa6 → AMP + PPi + fa6coa in the cytosol. FACOAL160(ISO) (EC 6.2.1.3), no gene assigned.
- ATP + CoA + fa12 → AMP + PPi + fa12coa in the cytosol. FACOAL170(anteiso) (EC 6.2.1.3), no gene assigned.
- ATP + CoA + fa11 → AMP + PPi + fa11coa in the cytosol. FACOAL170(ISO) (EC 6.2.1.3), no gene assigned.
- ATP + CoA + Myristic acid → H+ + AMP + PPi + Myristoyl-CoA in the cytosol. acyl-coenzyme A ligase (EC 6.2.1.3), no gene assigned.
- NADPH + (2E)-Octadecenoyl-CoA → NADP + strcoa in the cytosol. rxn07575 (EC 1.3.1.38), no gene assigned.
- ATP [cytosol] + CoA [cytosol] + H+ [extracellular space] + Decanoate [extracellular space] → 2 H+ [cytosol] + AMP [cytosol] + PPi [cytosol] + Decanoyl-CoA [cytosol]. fatty-acid-CoA ligase (decanoate transport via vectoral Co-A coupling) (EC 6.2.1.3), no gene assigned.
- ATP [cytosol] + CoA [cytosol] + H+ [extracellular space] + ddca [extracellular space] → 2 H+ [cytosol] + AMP [cytosol] + PPi [cytosol] + Lauroyl-CoA [cytosol]. fatty-acid-CoA ligase (dodecanoate transport via vectoral Co-A coupling) (EC 6.2.1.3), no gene assigned.
- ATP [cytosol] + CoA [cytosol] + H+ [extracellular space] + Myristic acid [extracellular space] → 2 H+ [cytosol] + AMP [cytosol] + PPi [cytosol] + Myristoyl-CoA [cytosol]. fatty-acid-CoA ligase (tetradecanoate transport via vectoral Co-A coupling) (EC 6.2.1.3), no gene assigned.
- ATP [cytosol] + CoA [cytosol] + H+ [extracellular space] + tetradecenoate [extracellular space] → H+ [cytosol] + AMP [cytosol] + PPi [cytosol] + Tetradecenoyl-CoA [cytosol]. fatty-acid-CoA ligase (tetradecenoate transport via vectoral Co-A coupling) (EC 6.2.1.3), no gene assigned.
- ATP [cytosol] + CoA [cytosol] + H+ [extracellular space] + Palmitate [extracellular space] → 2 H+ [cytosol] + AMP [cytosol] + PPi [cytosol] + Palmitoyl-CoA [cytosol]. fatty-acid-CoA ligase (hexadecanoate transport via vectoral Co-A coupling) (EC 6.2.1.3), no gene assigned.
- ATP [cytosol] + CoA [cytosol] + H+ [extracellular space] + hexadecenoate [extracellular space] → H+ [cytosol] + AMP [cytosol] + PPi [cytosol] + Hexadecenoyl-CoA [cytosol]. fatty-acid-CoA ligase (hexadecenoate transport via vectoral Co-A coupling) (EC 6.2.1.3), no gene assigned.
- ATP [cytosol] + CoA [cytosol] + H+ [extracellular space] + ocdca [extracellular space] → 2 H+ [cytosol] + AMP [cytosol] + PPi [cytosol] + strcoa [cytosol]. fatty-acid-CoA ligase (octadecanoate transport via vectoral Co-A coupling) (EC 6.2.1.3), no gene assigned.
- ATP [cytosol] + CoA [cytosol] + H+ [extracellular space] + octadecenoate [extracellular space] → H+ [cytosol] + AMP [cytosol] + PPi [cytosol] + Octadecenoyl-CoA [cytosol]. fatty-acid-CoA ligase (octadecenoate transport via vectoral Co-A coupling) (EC 6.2.1.3), no gene assigned.
- ATP [cytosol] + CoA [cytosol] + H+ [extracellular space] + Hexanoate [extracellular space] → 2 H+ [cytosol] + AMP [cytosol] + PPi [cytosol] + Hexanoyl-CoA [cytosol]. fatty-acid-CoA ligase (hexanoate transport via vectoral Co-A coupling) (EC 6.2.1.3), no gene assigned.
- ATP [cytosol] + CoA [cytosol] + H+ [extracellular space] + octanoate [extracellular space] → 2 H+ [cytosol] + AMP [cytosol] + PPi [cytosol] + Octanoyl-CoA [cytosol]. fatty-acid-CoA ligase (octanoate transport via vectoral Co-A coupling) (EC 6.2.1.3), no gene assigned.
- ATP + CoA + octadecynoate → AMP + PPi + Octadecynoyl-CoA in the cytosol. fatty-acid--CoA ligase (octadecynoate) (EC 6.2.1.3), no gene assigned.
- ATP + CoA + ocdca → H+ + AMP + PPi + strcoa in the cytosol. acyl-coenzyme A ligase (EC 6.2.1.3), no gene assigned.
- ATP + CoA + ddca → H+ + AMP + PPi + Lauroyl-CoA in the cytosol. acyl-coenzyme A ligase (EC 6.2.1.3), no gene assigned.
- ATP + CoA + Decanoate → H+ + AMP + PPi + Decanoyl-CoA in the cytosol. fatty-acid--CoA ligase (decanoate), peroxisomal (EC 6.2.1.3), no gene assigned.
- H2O + NAD + octanal ⇌ 2 H+ + NADH + octanoate in the cytosol. 1-octanal dehydrogenase (NAD+) (EC 1.2.1.3, 1.1.1.70), encoded by NC_017080_1_3040676_3042100.
- ATP + CoA + octanoate → H+ + AMP + PPi + Octanoyl-CoA in the cytosol. octanoyl-CoA ligase (EC 6.2.1.3), no gene assigned.
- H2O + NAD + 1-Octanal ⇌ 2 H+ + NADH + octanoate in the cytosol. fatty aldehyde dehydrogenase (EC 1.2.1.3, 1.1.1.70), encoded by NC_017080_1_3040676_3042100.
- ATP + CoA + Fatty acid (Iso-C16:1) ⇌ H+ + AMP + PPi + Iso-C16:1 CoA in the cytosol. fatty-acid--CoA ligase (Iso-C16:1) (EC 6.2.1.3), no gene assigned.
- ATP + CoA + Fatty acid (Anteiso-C17:1) ⇌ H+ + AMP + PPi + Anteiso-C17:1 CoA in the cytosol. fatty-acid--CoA ligase (anteiso-C17:1) (EC 6.2.1.3), no gene assigned.
- ATP + CoA + Fatty acid (Iso-C17:1) ⇌ H+ + AMP + PPi + Iso-C17:1 CoA in the cytosol. fatty-acid--CoA ligase (Iso-C17:1) (EC 6.2.1.3), no gene assigned.
- ATP + CoA + fa1 → AMP + PPi + Iso-C14:0 CoA in the cytosol. fatty-acid--CoA ligase (Iso-C14:0) (EC 6.2.1.3), no gene assigned.
- ATP + CoA + fa4 → AMP + PPi + Anteiso-C15:0 CoA in the cytosol. fatty-acid--CoA ligase (anteiso-C15:0) (EC 6.2.1.3), no gene assigned.
- ATP + CoA + fa3 → AMP + PPi + Iso-C15:0 CoA in the cytosol. fatty-acid--CoA ligase (Iso-C15:0) (EC 6.2.1.3), no gene assigned.
- ATP + CoA + fa6 → AMP + PPi + Iso-C16:0 CoA in the cytosol. fatty-acid--CoA ligase (Iso-C16:0) (EC 6.2.1.3), no gene assigned.
- ATP + CoA + fa11 → AMP + PPi + Iso-C17:0 CoA in the cytosol. fatty-acid--CoA ligase (Iso-C17:0) (EC 6.2.1.3), no gene assigned.
- H+ + NADH + Aldophosphamide ⇌ NAD + Alcophosphamide in the cytosol. alcophosphamide:NAD+ oxidoreductase (EC 1.1.1.1), no gene assigned.
- NAD + 2-Phenyl-1,3-propanediol monocarbamate ⇌ H+ + NADH + 3-Carbamoyl-2-phenylpropionaldehyde in the cytosol. 2-phenyl-1,3-propanediol monocarbamate:NAD+ oxidoreductase (EC 1.1.1.1), no gene assigned.
- NAD + 4-Hydroxy-5-phenyltetrahydro-1,3-oxazin-2-one ⇌ H+ + NADH + 5-Phenyl-1,3-oxazinane-2,4-dione in the cytosol. 4-hydroxy-5-phenyltetrahydro-1,3-oxazin-2-one:NAD+ oxidoreductase (EC 1.1.1.1), no gene assigned.
- ATP + CoA + Oleate → H+ + AMP + PPi + cis-octadec-9-enoyl-coa in the cytosol. acyl coa transferase (c18:1(c9)) (EC 6.2.1.3), no gene assigned.
- NAD + trans-3-Chloro-2-propene-1-ol ⇌ H+ + NADH + 3-Chloroallyl aldehyde in the cytosol. trans-3-Chloro-2-propene-1-ol:NAD+ oxidoreductase (EC 1.1.1.1), no gene assigned.
- NAD + cis-3-Chloro-2-propene-1-ol ⇌ H+ + NADH + cis-3-Chloroallyl aldehyde in the cytosol. cis-3-Chloro-2-propene-1-ol:NAD+ oxidoreductase (EC 1.1.1.1), no gene assigned.
- H2O + NAD + 3-Butyn-1-al ⇌ 2 H+ + NADH + 3-Butynoate in the cytosol. 3-Butyn-1-al:NAD+ oxidoreductase (EC 1.2.1.3, 1.1.1.70), encoded by NC_017080_1_3040676_3042100.